HOT1A3_Union_nogap_model_SEED_model (wosnat/HOT1A3-model): Fatty acid biosynthesis
Organism: an organism or community that the file does not name
40 reactions and 30 genes.
The model file names no subsystems; reactions are grouped by the subsystem or pathway that their identifiers have in BiGG, VMH, KEGG or MetaCyc, so a group may be only a fragment of its pathway.

reaction | equation | compartment | EC | gene rule | PMID
rxn05334_c0: (3R)-3-Hydroxybutanoyl-[acyl-carrier-protein] hydro-lyase | (R)-3-Hydroxyoctanoyl-[acyl-carrier protein] <-> H2O + (2E)-Octenoyl-[acp] | cytosol_0 | 2.3.1.85, 2.3.1.86, 4.2.1.58 | ACZ81_RS04880 or ACZ81_RS10285 | -
rxn05325_c0: Octanoyl acyl carrier protein malonyl CoA C acyltransferasedecarboxylating oxoacyl and enoyl reducing | NADH + H+ + (2E)-Octenoyl-[acp] -> NAD + Octanoyl-ACP | cytosol_0 | 1.3.1.9, 2.3.1.86 | ACZ81_RS16715 | -
rxn08438_c0: fatty-acyl-ACP hydrolase | H2O + Octanoyl-ACP -> H+ + octanoate + ACP | cytosol_0 | 3.1.2.-, 3.1.2.14 | ACZ81_RS16350 | -
rxn05458_c0: Acyl carrier protein acetyltransferase | CoA + H+ + hexadecanoyl-acp <-> Palmitoyl-CoA + ACP | cytosol_0 | - | ACZ81_RS08560 | -
rxn05465_c0: Malonyl CoA acyl carrier protein S malonyltransferase | H+ + Malonyl-CoA + ACP <-> CoA + Malonyl-acyl-carrierprotein- | cytosol_0 | 2.3.1.39, 2.3.1.85, 2.3.1.86 | ACZ81_RS08570 or ACZ81_RS05120 or ACZ81_RS08560 | -
rxn05346_c0: butyryl acyl carrier protein malonyl acyl carrier protein C acyltransferase decarboxylating | Butyryl-ACP + Malonyl-acyl-carrierprotein- -> CO2 + 3-Oxohexanoyl-[acp] + ACP | cytosol_0 | 2.3.1.179, 2.3.1.180, 2.3.1.41 | ACZ81_RS08555 or ACZ81_RS12335 or ACZ81_RS05115 or ACZ81_RS08575 | -
rxn05337_c0: (3R)-3-Hydroxyhexanoyl-[acyl-carrier-protein]:NADP+ oxidoreductase | NADP + D-3-Hydroxyhexanoyl-[acp] <-> NADPH + 3-Oxohexanoyl-[acp] | cytosol_0 | 1.1.1.100, 2.3.1.85, 2.3.1.86 | ACZ81_RS11095 or ACZ81_RS07930 or ACZ81_RS08565 or ACZ81_RS12200 or ACZ81_RS05950 | -
rxn05349_c0: acetyl-CoA:[acyl-carrier-protein] S-acetyltransferase | Acetyl-CoA + ACP <-> CoA + Acetyl-ACP | cytosol_0 | 2.3.1.179, 2.3.1.180, 2.3.1.38 | ACZ81_RS08575 or ACZ81_RS05120 or ACZ81_RS05115 or ACZ81_RS08570 or ACZ81_RS08555 | -
rxn05347_c0: Acyl acyl carrier protein malonyl acyl carrier protein C acyltransferase decarboxylating | Malonyl-acyl-carrierprotein- + Acetyl-ACP -> CO2 + Acetoacetyl-ACP + ACP | cytosol_0 | 2.3.1.179, 2.3.1.180, 2.3.1.41 | ACZ81_RS12335 or ACZ81_RS05115 or ACZ81_RS08575 or ACZ81_RS08555 | -
rxn05339_c0: (3R)-3-Hydroxybutanoyl-[acyl-carrier protein]:NADP+ oxidoreductase | NADP + (R)-3-Hydroxybutanoyl-[acyl-carrier protein] <-> NADPH + Acetoacetyl-ACP | cytosol_0 | 1.1.1.100, 2.3.1.85, 2.3.1.86 | ACZ81_RS11095 or ACZ81_RS12200 or ACZ81_RS07930 or ACZ81_RS08565 or ACZ81_RS05950 | -
rxn05350_c0: hexanoyl acyl carrier protein malonyl acyl carrier protein C acyltransferase decarboxylating | H+ + Hexanoyl-ACP + Malonyl-acyl-carrierprotein- -> CO2 + 3-oxooctanoyl-acp + ACP | cytosol_0 | 2.3.1.179, 2.3.1.180, 2.3.1.41 | ACZ81_RS05115 or ACZ81_RS08575 or ACZ81_RS12335 or ACZ81_RS08555 | -
rxn05341_c0: (3R)-3-Hydroxyoctanoyl-[acyl-carrier-protein]:NADP+ oxidoreductase | NADP + (R)-3-Hydroxyoctanoyl-[acyl-carrier protein] <-> NADPH + H+ + 3-oxooctanoyl-acp | cytosol_0 | 1.1.1.100, 2.3.1.85, 2.3.1.86 | ACZ81_RS05950 or ACZ81_RS07930 or ACZ81_RS08565 or ACZ81_RS12200 or ACZ81_RS11095 | -
rxn08766_c0: FabH | Acetyl-CoA + Malonyl-acyl-carrierprotein- -> CoA + CO2 + Acetoacetyl-ACP | cytosol_0 | 2.3.1.180 | ACZ81_RS08555 or ACZ81_RS05115 | -
rxn05348_c0: Decanoyl acyl carrier protein malonyl acyl carrier protein C acyltransferase decarboxylating | Decanoyl-ACP + Malonyl-acyl-carrierprotein- -> CO2 + 3-oxododecanoyl-acp + ACP | cytosol_0 | 2.3.1.179, 2.3.1.180, 2.3.1.41 | ACZ81_RS08575 or ACZ81_RS05115 or ACZ81_RS12335 or ACZ81_RS08555 | -
rxn05340_c0: (3R)-3-Hydroxydodecanoyl-[acyl-carrier-protein]:NADP+ oxidoreductase | NADP + D-3-Hydroxydodecanoyl-[acp] <-> NADPH + 3-oxododecanoyl-acp | cytosol_0 | 1.1.1.100, 2.3.1.85, 2.3.1.86 | ACZ81_RS11095 or ACZ81_RS12200 or ACZ81_RS07930 or ACZ81_RS08565 or ACZ81_RS05950 | -
rxn05345_c0: dodecanoyl acyl carrier protein malonyl acyl carrier protein C acyltransferase decarboxylating | Dodecanoyl-ACP + Malonyl-acyl-carrierprotein- -> CO2 + 3-oxotetradecanoyl-acp + ACP | cytosol_0 | 2.3.1.179, 2.3.1.180, 2.3.1.41 | ACZ81_RS05115 or ACZ81_RS08575 or ACZ81_RS12335 or ACZ81_RS08555 | -
rxn05342_c0: 3R 3 Hydroxytetradecanoyl acyl carrier protein NADP plus oxidoreductase | NADP + HMA <-> NADPH + 3-oxotetradecanoyl-acp | cytosol_0 | 1.1.1.100, 2.3.1.85, 2.3.1.86 | ACZ81_RS05950 or ACZ81_RS11095 or ACZ81_RS08565 or ACZ81_RS07930 or ACZ81_RS12200 | -
rxn05344_c0: Tetradecanoyl acyl carrier protein malonyl acyl carrier protein C acyltransferase decarboxylating | Myristoyl-ACP + Malonyl-acyl-carrierprotein- -> CO2 + 3-oxohexadecanoyl-acp + ACP | cytosol_0 | 2.3.1.179, 2.3.1.180, 2.3.1.41 | ACZ81_RS08575 or ACZ81_RS05115 or ACZ81_RS12335 or ACZ81_RS08555 | -
rxn05336_c0: (3R)-3-Hydroxypalmitoyl-[acyl-carrier-protein]:NADP+ oxidoreductase | NADP + R-3-hydroxypalmitoyl-acyl-carrierprotein- <-> NADPH + 3-oxohexadecanoyl-acp | cytosol_0 | 1.1.1.100, 2.3.1.85, 2.3.1.86 | ACZ81_RS05950 or ACZ81_RS12200 or ACZ81_RS07930 or ACZ81_RS08565 or ACZ81_RS11095 | -
rxn05343_c0: Octanoyl acyl carrier protein malonyl acyl carrier protein C acyltransferase decarboxylating | Octanoyl-ACP + Malonyl-acyl-carrierprotein- -> CO2 + 3-oxodecanoyl-acp + ACP | cytosol_0 | 2.3.1.179, 2.3.1.180, 2.3.1.41 | ACZ81_RS08555 or ACZ81_RS12335 or ACZ81_RS05115 or ACZ81_RS08575 | -
rxn05338_c0: (3R)-3-Hydroxydecanoyl-[acyl-carrier-protein]:NADP+ oxidoreductase | NADP + (R)-3-Hydroxydecanoyl-[acyl-carrier protein] <-> NADPH + H+ + 3-oxodecanoyl-acp | cytosol_0 | 1.1.1.100, 2.3.1.85, 2.3.1.86 | ACZ81_RS11095 or ACZ81_RS08565 or ACZ81_RS07930 or ACZ81_RS12200 or ACZ81_RS05950 | -
rxn07577_c0: 3oxoacyl-acp reductase (c18:0) | NADPH + H+ + 3-Oxostearoyl-[acp] <-> NADP + 3-Hydroxystearoyl-[acp] | cytosol_0 | 1.1.1.100 | ACZ81_RS12200 or ACZ81_RS08565 or ACZ81_RS07930 or ACZ81_RS11095 or ACZ81_RS05950 | -
rxn07578_c0: 3hydroxyacyl-acp dehydratase (c18:0) | 3-Hydroxystearoyl-[acp] <-> H2O + (2E)-Octadecenoyl-[acp] | cytosol_0 | 4.2.1.- | ACZ81_RS04880 or ACZ81_RS00075 | -
rxn07579_c0: rxn07579 | NADH + H+ + (2E)-Octadecenoyl-[acp] <-> NAD + Stearoyl-[acyl-carrier protein] | cytosol_0 | 1.3.1.-, 1.3.1.9 | ACZ81_RS16715 or ACZ81_RS19190 or ACZ81_RS06825 or ACZ81_RS16325 | -
rxn05329_c0: (3R)-3-Hydroxybutanoyl-[acyl-carrier-protein] hydro-lyase | (R)-3-Hydroxybutanoyl-[acyl-carrier protein] <-> H2O + But-2-enoyl-[acyl-carrier protein] | cytosol_0 | 4.2.1.58 | ACZ81_RS10285 or ACZ81_RS04880 | -
rxn05322_c0: Butyryl acyl carrier protein malonyl CoA C acyltransferasedecarboxylating oxoacyl and enoyl reducing | NADH + 2 H+ + But-2-enoyl-[acyl-carrier protein] -> NAD + Butyryl-ACP | cytosol_0 | 1.3.1.9, 2.3.1.86 | ACZ81_RS16715 | -
rxn05335_c0: (3R)-3-Hydroxypalmitoyl-[acyl-carrier-protein] hydro-lyase | HMA <-> H2O + (2E)-Tetradecenoyl-[acp] | cytosol_0 | 2.3.1.85, 2.3.1.86, 4.2.1.59 | ACZ81_RS04880 or ACZ81_RS10285 | -
rxn05323_c0: Tetradecanoyl acyl carrier protein malonyl CoA C acyltransferasedecarboxylating oxoacyl and enoyl reducing | NADH + 2 H+ + (2E)-Tetradecenoyl-[acp] -> NAD + Myristoyl-ACP | cytosol_0 | 1.3.1.9, 2.3.1.86 | ACZ81_RS16715 | -
rxn05330_c0: (3R)-3-Hydroxybutanoyl-[acyl-carrier-protein] hydro-lyase | D-3-Hydroxyhexanoyl-[acp] <-> H2O + (2E)-Hexenoyl-[acp] | cytosol_0 | 2.3.1.85, 2.3.1.86, 4.2.1.58 | ACZ81_RS10285 or ACZ81_RS04880 | -
rxn05326_c0: Hexanoyl acyl carrier protein malonyl CoA C acyltransferasedecarboxylating oxoacyl and enoyl reducing | NADH + H+ + (2E)-Hexenoyl-[acp] -> NAD + Hexanoyl-ACP | cytosol_0 | 1.3.1.9, 2.3.1.86 | ACZ81_RS16715 | -
rxn00947_c0: Palmitate:CoA ligase (AMP-forming) | ATP + CoA + Palmitate -> PPi + AMP + H+ + Palmitoyl-CoA | cytosol_0 | 6.2.1.3 | ACZ81_RS12595 or ACZ81_RS03410 or ACZ81_RS12340 or ACZ81_RS16200 or ACZ81_RS11530 or ACZ81_RS03600 | -
rxn05331_c0: (3R)-3-Hydroxybutanoyl-[acyl-carrier-protein] hydro-lyase | D-3-Hydroxydodecanoyl-[acp] <-> H2O + (2E)-Dodecenoyl-[acp] | cytosol_0 | 2.3.1.85, 2.3.1.86, 4.2.1.58 | ACZ81_RS04880 or ACZ81_RS10285 | -
rxn05324_c0: Dodecanoyl acyl carrier protein malonyl CoA C acyltransferasedecarboxylating oxoacyl and enoyl reducing | NADH + 2 H+ + (2E)-Dodecenoyl-[acp] -> NAD + Dodecanoyl-ACP | cytosol_0 | 1.3.1.9, 2.3.1.86 | ACZ81_RS16715 | -
rxn00533_c0: Acetyl-CoA:carbon-dioxide ligase (ADP-forming) | ATP + Acetyl-CoA + H2CO3 -> ADP + Phosphate + H+ + Malonyl-CoA | cytosol_0 | 6.4.1.2 | ACZ81_RS19115 or ACZ81_RS19120 or ACZ81_RS12285 or ACZ81_RS04905 | -
rxn05332_c0: (3R)-3-Hydroxypalmitoyl-[acyl-carrier-protein] hydro-lyase | R-3-hydroxypalmitoyl-acyl-carrierprotein- <-> H2O + (2E)-Hexadecenoyl-[acp] | cytosol_0 | 2.3.1.85, 2.3.1.86, 4.2.1.61 | ACZ81_RS10285 or ACZ81_RS04880 | -
rxn05328_c0: Hexadecanoyl acyl carrier protein malonyl CoA C acyltransferasedecarboxylating oxoacyl and enoyl reducing | NADH + H+ + (2E)-Hexadecenoyl-[acp] -> NAD + hexadecanoyl-acp | cytosol_0 | 1.3.1.9, 2.3.1.86 | ACZ81_RS16715 | -
rxn05333_c0: (3R)-3-Hydroxybutanoyl-[acyl-carrier-protein] hydro-lyase | (R)-3-Hydroxydecanoyl-[acyl-carrier protein] <-> H2O + H+ + (2E)-Decenoyl-[acp] | cytosol_0 | 2.3.1.85, 2.3.1.86, 4.2.1.58 | ACZ81_RS10285 or ACZ81_RS04880 | -
rxn05327_c0: Decanoyl acyl carrier protein malonyl CoA C acyltransferasedecarboxylating oxoacyl and enoyl reducing | NADH + 2 H+ + (2E)-Decenoyl-[acp] -> NAD + Decanoyl-ACP | cytosol_0 | 1.3.1.9, 2.3.1.86 | ACZ81_RS16715 | -
rxn08433_c0: fatty-acyl-ACP hydrolase | H2O + Decanoyl-ACP -> H+ + Decanoate + ACP | cytosol_0 | 3.1.2.-, 3.1.2.14 | ACZ81_RS16350 | -
rxn07455_c0: decenoyl-[acyl-carrier-protein] delta2-trans-delta3-cis-isomerase | (2E)-Decenoyl-[acp] <-> cis-3-Decenoyl-[acyl-carrier protein] | cytosol_0 | 5.3.3.14 | ACZ81_RS10285 | -